One subsystem of Ylipolytica (BioSystemsUM/merlinv4_paper), a genome-scale metabolic model of Yarrowia lipolytica CLIB122: 3 reactions and 3 genes.

reaction | equation | compartment | EC | gene rule | PMID
nitrilase | 2 H2O + Indole 3 acetonitrile -> Indole 3 acetate + Ammonium | cytoplasm | 3.5.5.1 | (YALI0B07359g) or (YALI0F29139g) | -
urea carboxylase | ATP + Bicarbonate + Urea <-> H + Phosphate + ADP + Allophanate | cytoplasm | 6.3.4.6 | YALI0E07271g | -
allophanate hydrolase | H2O + 3 H + Allophanate -> 2 CO2 + 2 Ammonium | cytoplasm | 3.5.1.54 | YALI0E07271g | -

Subsystem: Nitrogen Metabolism